AGORA2 Staphylococcus epidermidis NIH05001: Pyrimidine catabolism
Organism: Staphylococcus epidermidis NIH05001
13 reactions and 15 genes.

1. ATP:2-deoxy-5-hydroxymethylcytidine-5-diphosphate phosphotransferase (2DOHMC5DPT)
   2-Deoxy-5-hydroxymethylcytidine-5-diphosphate + ATP <-> 2-Deoxy-5-hydroxymethylcytidine-5-triphosphate + ADP  (cytosol)
   Genes: ndk

2. dCTP aminohydrolase (dUMP-forming) (DCTPAH)
   dCTP + 2 Water -> dUMP + Ammonium + Diphosphate  (cytosol)
   Genes: cdd or HMPREF9973_RS09565
   MetaNetX MNXR93919

3. Deoxycytidine Deaminase (DCYTD), EC 3.5.4.5
   Deoxycytidine + Water + proton -> Deoxyuridine + Ammonium  (cytosol)
   Genes: (cdd or HMPREF9973_RS09565) or HMPREF9973_RS03830
   Rhea 13436; KEGG R02485; MetaNetX MNXR97207

4. Dihydropyrimidinase (5, 6-Dihydrouracil) (DHPM1), EC 3.5.2.2
   5,6-dihydrouracil + Water -> N-carbamoyl-beta-alaninate + proton  (cytosol)
   Genes: HMPREF9973_RS03355 or HMPREF9973_RS00505
   Rhea 16124; KEGG R02269; MetaNetX MNXR97432

5. DUTP Diphosphatase (DUTPDP), EC 3.6.1.-, 3.6.1.23, 3.6.1.9
   dUTP + Water -> dUMP + proton + Diphosphate  (cytosol)
   Genes: HMPREF9973_RS08775 or EQW00_RS10365
   Rhea 10251; KEGG R02100; MetaNetX MNXR97822

6. 5, 6-Dihydrouracil:NAD+ Oxidoreductase (r0236), EC 1.3.1.1
   5,6-dihydrouracil + Nicotinamide adenine dinucleotide -> proton + Nicotinamide adenine dinucleotide - reduced + uracil  (cytosol)
   Genes: EQW00_RS07430 or HMPREF9973_RS04330
   MetaNetX MNXR5810

7. Pyrimidine-Nucleoside Phosphorylase (Uracil) (PYNP2r), EC 2.4.2.2, 2.4.2.3
   hydrogenphosphate + Uridine <-> alpha-D-Ribose 1-phosphate + uracil  (cytosol)
   Genes: HMPREF9973_RS08275 or WP_002487880.1
   Rhea 24391; KEGG R01876; MetaNetX MNXR103377

8. pyrimidine nucleoside phosphorylase cytosine (PYNP1r), EC 2.4.2.2
   cytosine + alpha-D-Ribose 1-phosphate <-> Cytidine + hydrogenphosphate  (cytosol)
   Genes: HMPREF9973_RS08275 or WP_002487880.1
   MetaNetX MNXR4547

9. Cytidine Deaminase (CYTD), EC 3.5.4.5
   Cytidine + Water + proton -> Ammonium + Uridine  (cytosol)
   Genes: (cdd or HMPREF9973_RS09565) or HMPREF9973_RS03830
   Rhea 16072; KEGG R01878; MetaNetX MNXR97039

10. 5, 6-Dihydrothymine:NAD+ Oxidoreductase (r0330), EC 1.3.1.1
   proton + Nicotinamide adenine dinucleotide - reduced + Thymine -> 5,6-dihydrothymine + Nicotinamide adenine dinucleotide  (cytosol)
   Genes: EQW00_RS07430 or HMPREF9973_RS04330
   KEGG R01414; MetaNetX MNXR105323

11. Dihydropyrimidinase (Dihydrothymine) (DHPM2), EC 3.5.2.2
   5,6-dihydrothymine + Water -> 3-Ureidoisobutyrate + proton  (cytosol)
   Genes: HMPREF9973_RS03355 or HMPREF9973_RS00505
   MetaNetX MNXR97433

12. ATP:Deoxycitidine 5-Phosphotransferase (r0377), EC 2.7.1.74
   ATP + Deoxycytidine -> ADP + dCMP + proton  (cytosol)
   Genes: EQW00_RS11010
   MetaNetX MNXR1459

13. dCMP deaminase irreversible (DCMPDAi)
   dCMP + Water + proton -> dUMP + Ammonium  (cytosol)
   Genes: HMPREF9973_RS10945 or EQW00_RS06305

Genes: ndk, cdd, HMPREF9973_RS09565, HMPREF9973_RS03830, HMPREF9973_RS10945, EQW00_RS06305, HMPREF9973_RS03355, HMPREF9973_RS00505, HMPREF9973_RS08775, EQW00_RS10365, HMPREF9973_RS08275, WP_002487880.1, EQW00_RS07430, HMPREF9973_RS04330, EQW00_RS11010